One subsystem of AGORA2 Roseburia intestinalis XB6B4, a genome-scale metabolic model of Roseburia intestinalis XB6B4, version 2.01: 5 reactions and 17 genes.

1. b-galactosidase, EC 3.2.1.23
   H2O + Lactose -> D-Galactose + D-glucose  (cytosol)
   Genes: RO1_28130 or (RO1_26290 or RO1_10620 or RO1_08710 or RO1_07130 or RO1_36030 or RO1_12810 or RO1_39640 or RO1_22020 or RO1_26480 or RO1_07120) or RO1_28140

2. Galactokinase, EC 2.7.1.6
   ATP + D-Galactose -> ADP + D-galactopyranose 1-phosphate + H+  (cytosol)
   Genes: RO1_26510

3. Galactose-1-Phosphate Uridylyltransferase, EC 2.7.7.10, 2.7.7.64
   D-galactopyranose 1-phosphate + H+ + UTP <-> Diphosphate + UDP-D-galactose(2-)  (cytosol)
   Genes: RO1_26520

4. UDPglucose 4-Epimerase, EC 5.1.3.2
   UDPglucose <-> UDP-D-galactose(2-)  (cytosol)
   Genes: RO1_11640 or RO1_35320 or RO1_34890

5. UDPglucose-Hexose-1-Phosphate Uridylyltransferase, EC 2.7.7.12
   D-galactopyranose 1-phosphate + UDPglucose <-> D-Glucose 1-phosphate + UDP-D-galactose(2-)  (cytosol)

Genes: RO1_26510, RO1_26520, RO1_28130, RO1_26290, RO1_10620, RO1_08710, RO1_07130, RO1_36030, RO1_12810, RO1_39640, RO1_22020, RO1_26480, RO1_07120, RO1_28140, RO1_11640, RO1_35320, RO1_34890

Subsystem: Galactose metabolism